One subsystem of AGORA2 Helicobacter pylori NQ1712, a genome-scale metabolic model of Helicobacter pylori NQ1712, version 2.01: 3 reactions and 7 genes.
Reactions are grouped by the subsystem they have in other AGORA2 strains.

- 2 H+ + 2 superoxide -> Hydrogen peroxide + O2 in the cytoplasm. Superoxide Dismutase (EC 1.15.1.1), encoded by HPNQ1712_RS00310.
- Hydrogen peroxide + Reduced thioredoxin -> 2 H2O + Oxidized thioredoxin in the cytoplasm. hydrogen peroxide reductase (thioredoxin) (EC 1.11.1.7), encoded by HPNQ1712_RS02625 or HPNQ1712_RS04730.
- 2 Hydrogen peroxide -> 2 H2O + O2 in the cytoplasm. Hydrogen-Peroxide:Hydrogen-Peroxide Oxidoreductase Ec:1.11.1.6, encoded by WP_000247366.1 or HPNQ1712_RS04995 or HPNQ1712_RS05285 or WP_000719522.1 or WP_000247366.1 or WP_000719522.1 or HPNQ1712_RS05285 or HPNQ1712_RS04995.

Genes: HPNQ1712_RS00310, HPNQ1712_RS02625, HPNQ1712_RS04730, WP_000247366.1, HPNQ1712_RS04995, HPNQ1712_RS05285, WP_000719522.1

Subsystem: ROS detoxification